One subsystem of C_beijerinckii_13821 (DriesClose/Validation-PaRMMoSaHN), a genome-scale metabolic model of an organism or community that the file does not name: 10 reactions and 7 genes.

1. Acetate:CoA ligase (AMP-forming), EC 6.2.1.1
   ATP + CoA + Acetate → PPi + H+ + AMP + Acetyl-CoA  (cytosol)

2. pyruvate ferredoxin oxidoreductase, EC 1.2.7.1, 1.2.7.2
   H+ + CO2 + Acetyl-CoA + 2 Reducedferredoxin ⇌ Pyruvate + CoA + 2 Oxidizedferredoxin  (cytosol)
   Genes: EGBHEG_20805

3. PDH2, EC 1.2.7.1, 1.2.7.2
   2 H+ + Pyruvate + CoA + FMN → CO2 + Acetyl-CoA + FMNH2  (cytosol)
   Genes: EGBHEG_20805

4. 2-oxobutanoate:ferredoxin 2-oxidoreductase (CoA-propionylating), EC 1.2.7.1, 1.2.7.2
   CoA + 2-Oxobutyrate + 2 Oxidizedferredoxin → H+ + CO2 + Propionyl-CoA + 2 Reducedferredoxin  (cytosol)
   Genes: EGBHEG_01145 or EGBHEG_12370 or EGBHEG_13010

5. ATP:acetate phosphotransferase, EC 2.7.2.1
   ATP + Acetate ⇌ ADP + Acetylphosphate  (cytosol)
   Genes: EGBHEG_19490

6. ATP:acetate adenylyltransferase, EC 6.2.1.1
   ATP + Acetate → PPi + Acetyl adenylate  (cytosol)

7. acetyl adenylate:CoA acetyltransferase, EC 6.2.1.1
   CoA + Acetyl adenylate → H+ + AMP + Acetyl-CoA  (cytosol)

8. Formate:tetrahydrofolate ligase (ADP-forming), EC 6.3.4.3
   ATP + Formate + Tetrahydrofolate → Phosphate + ADP + 10-Formyltetrahydrofolate  (cytosol)
   Genes: EGBHEG_22595

9. 5,10-Methenyltetrahydrofolate 5-hydrolase(decyclizing), EC 3.5.4.9
   H2O + 5-10-Methenyltetrahydrofolate ⇌ H+ + 10-Formyltetrahydrofolate  (cytosol)
   Genes: EGBHEG_22050

10. 5,10-methylenetetrahydrofolate:NADP+ oxidoreductase, EC 1.5.1.5
   NADP + 5-10-Methylenetetrahydrofolate ⇌ NADPH + 5-10-Methenyltetrahydrofolate  (cytosol)
   Genes: EGBHEG_22050

Subsystem: reductive glycine pathway of autotrophic CO2 fixation